Cysteine and methionine metabolism in Ketogulonicigenium vulgare (strain WSH-001)
Subsystem of Path2Models BMID000000142385, a genome-scale metabolic model of Ketogulonicigenium vulgare (strain WSH-001). It holds 25 reactions and 23 genes.
The model assigns no subsystems; reactions are grouped by the KEGG pathway of their KEGG reaction, so a group may be only a fragment of its pathway. Arrows are two-way because the pipeline did not curate directions.

1. ATP:L-aspartate 4-phosphotransferase (MNXR861_i), EC 2.7.2.4
   ATP + L-aspartate(1-) <-> 4-phosphonato-L-aspartic acid(2-) + ADP  (intracellular)
   Genes: KVU_2518

2. L-Aspartate-4-semialdehyde:NADP+ oxidoreductase (phosphorylating) (MNXR832_i), EC 1.2.1.11
   H(+) + 4-phosphonato-L-aspartic acid(2-) + NADPH <-> L-aspartate 4-semialdehyde + NADP(+) + phosphate  (intracellular)
   Genes: KVU_0030

3. L-Homoserine:NAD+ oxidoreductase (MNXR3044_i), EC 1.1.1.3
   H(+) + NADH(2-) + L-aspartate 4-semialdehyde <-> L-homoserine zwitterion + NAD(+)  (intracellular)
   Genes: KVU_1984

4. L-homoserine:NADP+ oxidoreductase (MNXR3045_i), EC 1.1.1.3
   H(+) + L-aspartate 4-semialdehyde + NADPH <-> L-homoserine zwitterion + NADP(+)  (intracellular)
   Genes: KVU_1984

5. Succinyl-CoA:L-homoserine O-succinyltransferase (MNXR3051_i), EC 2.3.1.46
   CoA + O-succinyl-L-homoserinate(1-) <-> L-homoserine zwitterion + succinyl-CoA(5-)  (intracellular)
   Genes: KVU_1157

6. S-methyl-5'-thioadenosine:phosphate S-methyl-5-thio-alpha-D-ribosyl-transferase (MNXR3639_i), EC 2.4.2.28
   adenine + S-methyl-5-thio-alpha-D-ribose 1-phosphate(2-) <-> 5'-S-methyl-5'-thioadenosine + phosphate  (intracellular)
   Genes: KVU_0318

7. L-cystathionine L-homocysteine-lyase (deaminating; pyruvate-forming) (MNXR1361_i), EC 4.4.1.8
   H2O + L-cystathionine dizwitterion <-> homocysteine zwitterion + NH4(+) + pyruvate  (intracellular)
   Genes: KVU_0173 or KVU_1260

8. O4-succinyl-L-homoserine:hydrogen sulfide S-(3-amino-3-carboxypropyl)transferase (MNXR32404_i), EC 2.5.1.-, 2.5.1.48, 4.2.99.9
   O-succinyl-L-homoserinate(1-) + hydrogen sulfide <-> homocysteine zwitterion + succinate(2-)  (intracellular)
   Genes: KVU_0549

9. 5-Methyltetrahydrofolate:L-homocysteine S-methyltransferase (MNXR3495_i), EC 2.1.1.13, 2.1.1.14
   L-methionine zwitterion + (6S)-5,6,7,8-tetrahydrofolate <-> homocysteine zwitterion + 5-methyltetrahydrofolate(2-)  (intracellular)
   Genes: KVU_2418 or KVU_1843 or KVU_2213

10. 5-Methyltetrahydropteroyltri-L-glutamate:L-homocysteine S-methyltransferase (MNXR7613_i), EC 2.1.1.14
   homocysteine zwitterion + 5-methyltetrahydropteroyltri-L-glutamate(4-) <-> tetrahydropteroyltri-L-glutamate(4-) + L-methionine zwitterion  (intracellular)
   Genes: KVU_1843 or KVU_2213 or KVU_2418

11. R07396 (MNXR32571_i), EC 2.6.1.2, 2.6.1.42, 2.6.1.5, 2.6.1.57, 2.6.1.6, 2.6.1.73
   4-methylthio-2-oxobutanoate + L-glutamate <-> 2-oxoglutarate + L-methionine zwitterion  (intracellular)
   Genes: KVU_0066

12. L-cysteate:2-oxoglutarate aminotransferase (MNXR31786_i), EC 2.6.1.1
   2-oxoglutarate + L-cysteate(1-) <-> 3-sulfonatopyruvate(2-) + L-glutamate  (intracellular)
   Genes: KVU_0685 or KVU_1349

13. 3-sulfino-L-alanine:2-oxoglutarate aminotransferase (MNXR54915_i), EC 2.6.1.-, 2.6.1.1
   2-oxoglutarate + 3-sulfino-L-alanine <-> 3-sulfinyl-pyruvate + L-glutamate  (intracellular)
   Genes: KVU_0685 or KVU_1349

14. L-Cysteine:2-oxoglutarate aminotransferase (MNXR30967_i), EC 2.6.1.1, 2.6.1.3
   2-oxoglutarate + L-cysteine zwitterion <-> 3-mercaptopyruvate + L-glutamate  (intracellular)
   Genes: KVU_0685 or KVU_1349

15. 3-Mercaptopyruvate:cyanide sulfurtransferase (MNXR5885_i), EC 2.8.1.2
   pyruvate + trioxidosulfanidosulfate(1-) <-> 3-mercaptopyruvate + HSO(3)(-)  (intracellular)
   Genes: KVU_1838 or KVU_2030 or KVU_2413 or KVU_PB0061

16. L-cysteine:2-oxoglutarate aminotransferase (MNXR1357_i), EC 2.6.1.1
   2-oxoglutarate + L-cysteine zwitterion <-> 3-mercaptopyruvate + glutamate(1-)  (intracellular)
   Genes: KVU_0685 or KVU_1349

17. ATP:L-methionine S-adenosyltransferase (MNXR3487_i), EC 2.5.1.6
   H2O + ATP + L-methionine zwitterion <-> diphosphate(3-) + S-adenosyl-L-methionine + phosphate  (intracellular)
   Genes: KVU_0288

18. S-Adenosyl-L-methionine:DNA (cytosine-5-)-methyltransferase (MNXR59724_i), EC 2.1.1.37
   H(+) + a DNA 5-methylcytosine + S-adenosyl-L-homocysteine <-> DNA-Cytosines + S-adenosyl-L-methionine  (intracellular)
   Genes: KVU_0243 or KVU_0254

19. S-Adenosyl-L-methionine:L-homocysteine S-methyltransferase (MNXR2929_i), EC 2.1.1.-, 2.1.1.10
   H(+) + S-adenosyl-L-homocysteine + L-methionine zwitterion <-> homocysteine zwitterion + S-adenosyl-L-methionine  (intracellular)
   Genes: KVU_1843 or KVU_2213 or KVU_2418

20. Trimethylaminoacetate:L-homosysteine S-methyltransferase (MNXR949_i), EC 2.1.1.5
   homocysteine zwitterion + betaine <-> N,N-dimethylglycine zwitterion + L-methionine zwitterion  (intracellular)
   Genes: KVU_1843 or KVU_2213 or KVU_2418

21. L-Methionine:oxygen oxidoreductase (deaminating) (MNXR10201_i), EC 1.4.3.2
   H2O + dioxygen + L-methionine zwitterion <-> NH4(+) + hydrogen peroxide + 4-methylthio-2-oxobutanoate  (intracellular)
   Genes: KVU_0066

22. L-Cystine L-Cysteine-lyase (deaminating) (MNXR1351_i), EC 4.4.1.1, 4.4.1.8
   H2O + L-cystine zwitterion <-> NH4(+) + pyruvate + 3-disulfanyl-L-alanine zwitterion  (intracellular)
   Genes: KVU_0173 or KVU_1260

23. L-Cysteine hydrogen-sulfide-lyase (deaminating; pyruvate-forming) (MNXR32753_i), EC 4.1.99.1, 4.4.1.1, 4.4.1.8
   H2O + L-cysteine zwitterion <-> H(+) + NH4(+) + pyruvate + hydrogen sulfide  (intracellular)
   Genes: KVU_0173 or KVU_1260

24. O3-acetyl-L-serine:hydrogen-sulfide 2-amino-2-carboxyethyltransferase (MNXR30965_i), EC 2.5.1.47, 2.5.1.49, 2.5.1.65, 4.2.99.8
   acetate + L-cysteine zwitterion <-> O-acetyl-L-serine zwitterion + hydrogen sulfide  (intracellular)
   Genes: KVU_1110

25. acetyl-CoA:L-serine O-acetyltransferase (MNXR4808_i), EC 2.3.1.30
   CoA + O-acetyl-L-serine zwitterion <-> acetyl-CoA(4-) + L-serine  (intracellular)
   Genes: KVU_0666

Genes: KVU_2518, KVU_0030, KVU_1984, KVU_0549, KVU_0066, KVU_0318, KVU_2418, KVU_1843, KVU_2213, KVU_0173, KVU_1260, KVU_0288, KVU_0243, KVU_0254, KVU_1110, KVU_0666, KVU_0685, KVU_1349, KVU_1838, KVU_2030, KVU_2413, KVU_PB0061, KVU_1157